NADH repair (prokaryotes) in Opitutus sp. GAS368
Subsystem of Opitutus_sp_GAS368 (AuReMe/HoloInteract), a genome-scale metabolic model of Opitutus sp. GAS368. It holds 3 reactions and 1 gene.

1. RXN-12753
   NADH + H2O => (S)-NADHX  (cytosol)

2. ADP-dependent NAD(P)H-hydrate dehydratase (RXN0-6727)
   (S)-NADHX + ADP => H+ + NADH + AMP + phosphate  (cytosol)
   Genes: BLU29_RS03975

3. RXN-12754
   NADH + H2O => (R)-NADHX  (cytosol)